GCA_900106755.1 (dienerlab/2026_strain_course): cis-genanyl-CoA degradation
Organism: an organism or community that the file does not name
4 reactions and 4 genes.

1. Acetate:CoA ligase (AMP-forming), EC 6.2.1.1
   ATP + CoA + Acetate → H+ + AMP + PPi + Acetyl-CoA  (cytosol)
   Genes: FNNN01000042_1_7

2. ATP:acetate adenylyltransferase, EC 6.2.1.1
   ATP + Acetate → PPi + Acetyl adenylate  (cytosol)
   Genes: FNNN01000042_1_7

3. acetyl adenylate:CoA acetyltransferase, EC 6.2.1.1
   CoA + Acetyl adenylate → H+ + AMP + Acetyl-CoA  (cytosol)
   Genes: FNNN01000042_1_7

4. geranoyl-CoA:carbon-dioxide ligase (ADP-forming), EC 6.4.1.5
   ATP + H2CO3 + Geranoyl-CoA ⇌ H+ + ADP + Phosphate + Isohexenyl-glutaconyl-CoA  (cytosol)
   Genes: FNNN01000002_1_328 or FNNN01000004_1_30 or FNNN01000013_1_25

Genes: FNNN01000042_1_7, FNNN01000002_1_328, FNNN01000004_1_30, FNNN01000013_1_25